Metabolism of xenobiotics by cytochrome P450 in Corynebacterium diphtheriae
Subsystem of 1717.381 (emmamglass/ProbioticsAndWomensHealth), a genome-scale metabolic model of Corynebacterium diphtheriae. It holds 20 reactions and 2 genes.
The model file names no subsystems; reactions are grouped by the subsystem or pathway that their identifiers have in BiGG, VMH, KEGG or MetaCyc, so a group may be only a fragment of its pathway.
Identifiers like cde:CDHC02_2010 are KEGG genes, often of other species, which seem to stand in for this genome's matching genes.

reaction | equation | compartment | EC | gene rule | PMID
rxn32682_c: Trichloroethanol:NAD+ oxidoreductase | Chloral hydrate + NADH + H+ <-> Trichloroethanol + H2O + NAD | cytosol | 1.1.1.1 | cde:CDHC02_2010 | -
rxn16246_c: glutathione-S-transferase | 2,3-Epoxyaflatoxin B1 + GSH <-> Aflatoxin B1exo-8,9-epoxide-GSH | cytosol | 2.5.1.18 | plu:plu2594 | -
rxn04895_c: 1,1-Dichloroethylene-Epoxide:Glutathione S-(Chloroepoxyethyl)Transferase [2-(S-Glutathionyl)Acetyl-Chloride-Forming] | 2,2-Dichlorooxirane + GSH <-> 2-(S-Glutathionyl)acetyl chloride + Cl- + H+ | cytosol | 2.5.1.18 | plu:plu2594 | -
rxn04903_c: Trichloroethene:Glutathione S-(1,2-Dichlorovinyl)Transferase | TCE + GSH <-> DCVG + H+ + Cl- | cytosol | 2.5.1.18 | plu:plu2594 | -
rxn07181_c: 2-(S-Glutathionyl)Acetyl-Chloride:Glutathione 2-(S-Glutathionyl)Acetyltransferase | GSH + 2-(S-Glutathionyl)acetyl chloride <-> 2-(S-Glutathionyl)acetyl glutathione + H+ + Cl- | cytosol | 2.5.1.18 | plu:plu2594 | -
rxn04896_c: Chloroacetyl-Chloride:Glutathione S-Chloroacetyltransferase | Chloroacetyl chloride + GSH <-> S-(2-Chloroacetyl)glutathione + H+ + Cl- | cytosol | 2.5.1.18 | plu:plu2594 | -
rxn04832_c: 1-Nitro-5-Hydroxy-6-Glutathionyl-5,6-Dihydronaphthalene Glutathione-Lyase (Epoxide-Forming) | 1-Nitronaphthalene-5,6-oxide + GSH <-> 1-Nitro-5-hydroxy-6-glutathionyl-5,6-dihydronaphthalene | cytosol | 2.5.1.18 | plu:plu2594 | -
rxn04830_c: 1-Nitro-7-Hydroxy-8-Glutathionyl-7,8-Dihydronaphthalene Glutathione-Lyase (Epoxide-Forming) | 1-Nitronaphthalene-7,8-oxide + GSH <-> 1-Nitro-7-hydroxy-8-glutathionyl-7,8-dihydronaphthalene | cytosol | 2.5.1.18 | plu:plu2594 | -
rxn04873_c: 2,3-Dihydro-2-S-Glutathionyl-3-Hydroxy Bromobenzene Glutathione-Lyase (Epoxide-Forming) | Bromobenzene-2,3-oxide + GSH <-> 2,3-Dihydro-2-S-glutathionyl-3-hydroxy bromobenzene | cytosol | 2.5.1.18 | plu:plu2594 | -
rxn15652_c: 7,8-dihydro-7-hydroxy-8-S-glutathionyl-benzo[a]pyrene hydrolase | Benzo[a]pyrene-cis-7,8-dihydrodiol + GSH <-> 7,8-Dihydro-7-hydroxy-8-S-glutathionyl-benzo[a]pyrene + H2O | cytosol | 2.5.1.18 | plu:plu2594 | -
rxn04811_c: (1S)-Hydroxy-(2S)-Glutathionyl-1,2-Dihydronaphthalene Glutathione-Lyase (Epoxide-Forming) | (1S,2R)-Naphthalene epoxide + GSH <-> (1S)-Hydroxy-(2S)-glutathionyl-1,2-dihydronaphthalene | cytosol | 2.5.1.18 | plu:plu2594 | -
rxn04894_c: S-(2,2-Dichloro-1-Hydroxy)Ethyl-Glutathione 2,2-Dichloroacetaldehyde-Lyase (Glutathione-Forming) | 2,2-Dichloroacetaldehyde + GSH <-> S-(2,2-Dichloro-1-hydroxy)ethyl glutathione | cytosol | 2.5.1.18 | plu:plu2594 | -
rxn04886_c: 4,5-Dihydro-4-Hydroxy-5-S-Glutathionyl-Benzo[A]Pyrene Glutathione-Lyase (Epoxide-Forming) | Benzo[a]pyrene-4,5-oxide + GSH <-> 4,5-Dihydro-4-hydroxy-5-S-glutathionyl-benzo[a]pyrene | cytosol | 2.5.1.18 | plu:plu2594 | -
rxn31883_c: 2-Bromoacetaldehyde:Glutathione S-(Formylmethyl)Transferase | 2-Bromoacetaldehyde + GSH <-> HBr + S-(Formylmethyl)glutathione + H+ | cytosol | 2.5.1.18 | plu:plu2594 | -
rxn32152_c: 1,2-Dibromoethane:Glutathione Ethylenetransferase | 1,2-Dibromoethane + GSH <-> Glutathione episulfonium ion + H+ + 2 HBr | cytosol | 2.5.1.18 | plu:plu2594 | -
rxn04810_c: (1R)-Glutathionyl-(2R)-Hydroxy-1,2-Dihydronaphthalene Glutathione-Lyase (Epoxide-Forming) | GSH + (1S,2R)-Naphthalene epoxide <-> (1R)-Glutathionyl-(2R)-hydroxy-1,2-dihydronaphthalene | cytosol | 2.5.1.18 | plu:plu2594 | -
rxn04872_c: 3,4-Dihydro-3-Hydroxy-4-S-Glutathionyl Bromobenzene Glutathione-Lyase (Epoxide-Forming) | Bromobenzene-3,4-oxide + GSH <-> 3,4-Dihydro-3-hydroxy-4-S-glutathionyl bromobenzene | cytosol | 2.5.1.18 | plu:plu2594 | -
rxn04833_c: 1-Nitro-5-Glutathionyl-6-Hydroxy-5,6-Dihydronaphthalene Glutathione-Lyase (Epoxide-Forming) | GSH + 1-Nitronaphthalene-5,6-oxide <-> 1-Nitro-5-glutathionyl-6-hydroxy-5,6-dihydronaphthalene | cytosol | 2.5.1.18 | plu:plu2594 | -
rxn04809_c: (1R)-Hydroxy-(2R)-Glutathionyl-1,2-Dihydronaphthalene Glutathione-Lyase (Epoxide-Forming) | (1R,2S)-Naphthalene epoxide + GSH <-> (1R)-Hydroxy-(2R)-glutathionyl-1,2-dihydronaphthalene | cytosol | 2.5.1.18 | plu:plu2594 | -
rxn04831_c: 1-Nitro-7-Glutathionyl-8-Hydroxy-7,8-Dihydronaphthalene Glutathione-Lyase (Epoxide-Forming) | GSH + 1-Nitronaphthalene-7,8-oxide <-> 1-Nitro-7-glutathionyl-8-hydroxy-7,8-dihydronaphthalene | cytosol | 2.5.1.18 | plu:plu2594 | -

Genes: cde:CDHC02_2010, plu:plu2594